Pathway: Biosynthesis of secondary metabolites - Nostoc sp. UHCC 0302 (part 2 of 2)
KEGG pathway nosz01110
Organism: Nostoc sp. UHCC 0302 (Prokaryotes > Bacteria > Cyanobacteriota > Nostoc)
The steps and any description are KEGG's general ones. This genome's genes are matched to them by orthology.
Only part of this genome's gene assignments is listed here.

[Further reactions]
2,5-Diamino-6-(5-phospho-D-ribosylamino)pyrimidin-4(3H)-one <=> 5-Amino-6-(5'-phosphoribosylamino)uracil. 2,5-Diamino-6-(5-phospho-D-ribosylamino)pyrimidin-4(3H)-one + H2O <=> 5-Amino-6-(5'-phosphoribosylamino)uracil + Ammonia (R03459, EC 3.5.4.26). Catalysed by diaminohydroxyphosphoribosylaminopyrimidine deaminase / 5-amino-6-(5-phosphoribosylamino)uracil reductase: ribD (WKK05_20350).
5-Amino-6-(5'-phosphoribosylamino)uracil <=> 5-Amino-6-(5'-phospho-D-ribitylamino)uracil. 5-Amino-6-(5'-phospho-D-ribitylamino)uracil + NADP+ <=> 5-Amino-6-(5'-phosphoribosylamino)uracil + NADPH + H+ (R03458, EC 1.1.1.193). Catalysed by diaminohydroxyphosphoribosylaminopyrimidine deaminase / 5-amino-6-(5-phosphoribosylamino)uracil reductase: ribD.
D-Ribulose 5-phosphate <=> L-3,4-Dihydroxybutan-2-one 4-phosphate. D-Ribulose 5-phosphate <=> L-3,4-Dihydroxybutan-2-one 4-phosphate + Formate (R07281, EC 4.1.99.12). Catalysed by 3,4-dihydroxy 2-butanone 4-phosphate synthase / GTP cyclohydrolase II: ribBA.
5-Amino-6-(1-D-ribitylamino)uracil + L-3,4-Dihydroxybutan-2-one 4-phosphate <=> 6,7-Dimethyl-8-(D-ribityl)lumazine. 5-Amino-6-(1-D-ribitylamino)uracil + L-3,4-Dihydroxybutan-2-one 4-phosphate <=> 6,7-Dimethyl-8-(D-ribityl)lumazine + 2 H2O + Orthophosphate (R04457, EC 2.5.1.78). Catalysed by 6,7-dimethyl-8-ribityllumazine synthase: ribH (WKK05_00710).
Uroporphyrinogen III <=> Precorrin 2. 2 S-Adenosyl-L-methionine + Uroporphyrinogen III <=> 2 S-Adenosyl-L-homocysteine + Precorrin 2 (R03194, EC 2.1.1.107). Catalysed by uroporphyrin-III C-methyltransferase: cobA (WKK05_07590).
Indoleglycerol phosphate <=> Indole. Indoleglycerol phosphate <=> Indole + D-Glyceraldehyde 3-phosphate (R02340, EC 4.2.1.20). Catalysed by tryptophan synthase alpha chain: trpA.
L-Methionine <=> S-Adenosyl-L-methionine. Orthophosphate + Diphosphate + S-Adenosyl-L-methionine <=> ATP + L-Methionine + H2O (R00177, EC 2.5.1.6). Catalysed by S-adenosylmethionine synthetase: metK (WKK05_09145), metK (WKK05_28235).
Citrate <=> cis-Aconitate. Citrate <=> cis-Aconitate + H2O (R01325, EC 4.2.1.3). Catalysed by aconitate hydratase 2 / 2-methylisocitrate dehydratase: acnB (WKK05_17020).
cis-Aconitate <=> Isocitrate. Isocitrate <=> cis-Aconitate + H2O (R01900, EC 4.2.1.3). Catalysed by aconitate hydratase 2 / 2-methylisocitrate dehydratase: acnB.
(S)-Malate <=> Oxaloacetate. (S)-Malate + NAD+ <=> Oxaloacetate + NADH + H+ (R00342, EC 1.1.1.37). Catalysed by malate dehydrogenase: mdh (WKK05_23865).
3-Methyl-2-oxobutanoic acid <=> 2-Dehydropantoate. 5,10-Methylenetetrahydrofolate + 3-Methyl-2-oxobutanoic acid + H2O <=> Tetrahydrofolate + 2-Dehydropantoate (R01226, EC 2.1.2.11). Catalysed by 3-methyl-2-oxobutanoate hydroxymethyltransferase: panB (WKK05_16630).
L-Aspartate <=> beta-Alanine. L-Aspartate <=> beta-Alanine + CO2 (R00489, EC 4.1.1.11). Catalysed by aspartate 1-decarboxylase: panD (WKK05_24270).
Chorismate <=> Prephenate (R01715, EC 5.4.99.5). Catalysed by chorismate mutase: aroH (WKK05_31830).
Acetyl-CoA <=> Malonyl-CoA. ATP + Acetyl-CoA + HCO3- <=> ADP + Orthophosphate + Malonyl-CoA (R00742, EC 6.4.1.2). Catalysed by acetyl-CoA carboxylase, biotin carboxylase subunit: accC (WKK05_30195); acetyl-CoA carboxylase carboxyl transferase subunit beta: accD (WKK05_35735); acetyl-CoA carboxylase biotin carboxyl carrier protein: accB (WKK05_21495).
Acetate <=> Acetyl-CoA. ATP + Acetate + CoA <=> AMP + Diphosphate + Acetyl-CoA (R00235, EC 6.2.1.1). Catalysed by acetyl-CoA synthetase: acs (WKK05_34355).
Malonyl-CoA <=> Dodecanoyl-[acyl-carrier protein]. Malonyl-CoA + Acetyl-CoA <=> Dodecanoyl-[acyl-carrier protein] (R11671). Catalysed by 3-oxoacyl-[acyl-carrier protein] reductase: WKK05_30655; enoyl-[acyl-carrier protein] reductase I: fabI (WKK05_19755).
Phosphoenolpyruvate + Glycerone <=> Pyruvate + Glycerone phosphate (R01012, EC 2.7.1.121). Catalysed by phosphoenolpyruvate---glycerone phosphotransferase subunit DhaK: dhaK (WKK05_31700).
Pyruvate <=> Phosphoenolpyruvate. ATP + Pyruvate + H2O <=> AMP + Phosphoenolpyruvate + Orthophosphate (R00199, EC 2.7.9.2). Catalysed by pyruvate, water dikinase: ppsA (WKK05_19095).
Pyruvate <=> Phosphoenolpyruvate. ATP + Pyruvate <=> ADP + Phosphoenolpyruvate (R00200, EC 2.7.1.40). Catalysed by pyruvate kinase: pyk (WKK05_01995), pyk (WKK05_31965).
Pyruvate <=> Acetyl-CoA. Pyruvate + CoA + NAD+ <=> Acetyl-CoA + CO2 + NADH + H+ (R00209, EC 1.2.1.104). Catalysed by pyruvate dehydrogenase E1 component subunit alpha: pdhA (WKK05_20760); dihydrolipoyl dehydrogenase: lpdA; pyruvate dehydrogenase E2 component (dihydrolipoyllysine-residue acetyltransferase): WKK05_28335.
Pyruvate <=> Acetyl-CoA. 2 Reduced ferredoxin + Acetyl-CoA + CO2 + 2 H+ <=> 2 Oxidized ferredoxin + Pyruvate + CoA (R01196, EC 1.2.7.1). Catalysed by pyruvate-ferredoxin/flavodoxin oxidoreductase: nifJ (WKK05_08520), nifJ (WKK05_18125).
Geranylgeranyl diphosphate <=> Phytyl diphosphate. Geranylgeranyl diphosphate + 3 H+ + 3 NADPH <=> Phytyl diphosphate + 3 NADP+ (R02063, EC 1.3.1.83). Catalysed by geranylgeranyl diphosphate/geranylgeranyl-bacteriochlorophyllide a reductase: chlP (WKK05_10210).
Geranylgeranyl diphosphate <=> all-trans-Nonaprenyl diphosphate. Geranylgeranyl diphosphate + 5 Isopentenyl diphosphate <=> all-trans-Nonaprenyl diphosphate + 5 Diphosphate (R09251, EC 2.5.1.85). Catalysed by all-trans-nonaprenyl-diphosphate synthase: sds (WKK05_20285).
Dimethylallyl diphosphate <=> tRNA containing 6-isopentenyladenosine. Dimethylallyl diphosphate + tRNA adenine <=> Diphosphate + tRNA containing 6-isopentenyladenosine (R01122, EC 2.5.1.75). Catalysed by tRNA dimethylallyltransferase: miaA (WKK05_24825).
L-Valine <=> 3-Methyl-2-oxobutanoic acid. L-Valine + Pyruvate <=> 3-Methyl-2-oxobutanoic acid + L-Alanine (R01215, EC 2.6.1.66). Catalysed by valine--pyruvate aminotransferase: WKK05_01965.
2-Oxoglutarate <=> Succinyl-CoA. 2-Oxoglutarate + CoA + NAD+ <=> Succinyl-CoA + CO2 + NADH + H+ (R08549, EC 1.2.1.105). Catalysed by dihydrolipoyl dehydrogenase: lpdA.
L-Glutamate <=> L-Glutamyl 5-phosphate. ATP + L-Glutamate <=> ADP + L-Glutamyl 5-phosphate (R00239, EC 2.7.2.11). Catalysed by glutamate 5-kinase: proB (WKK05_22050).
N-Acetyl-L-glutamate <=> N-Acetyl-L-glutamate 5-phosphate. ATP + N-Acetyl-L-glutamate <=> ADP + N-Acetyl-L-glutamate 5-phosphate (R02649, EC 2.7.2.8). Catalysed by acetylglutamate kinase: argB (WKK05_34255).
Uroporphyrinogen I <=> Coproporphyrinogen I. Uroporphyrinogen I <=> Coproporphyrinogen I + 4 CO2 (R04972, EC 4.1.1.37). Catalysed by uroporphyrinogen decarboxylase: hemE.
Protoporphyrin <=> Magnesium protoporphyrin. ATP + Protoporphyrin + Magnesium cation + H2O <=> ADP + Orthophosphate + Magnesium protoporphyrin + 2 H+ (R03877, EC 6.6.1.1). Catalysed by magnesium chelatase subunit D: bchD (WKK05_01375); magnesium chelatase subunit I: bchI (WKK05_11065).
Magnesium protoporphyrin <=> Magnesium protoporphyrin monomethyl ester. S-Adenosyl-L-methionine + Magnesium protoporphyrin <=> S-Adenosyl-L-homocysteine + Magnesium protoporphyrin monomethyl ester (R04237, EC 2.1.1.11). Catalysed by magnesium-protoporphyrin O-methyltransferase: bchM (WKK05_06400).
Magnesium protoporphyrin monomethyl ester <=> 13(1)-Hydroxy-magnesium-protoporphyrin IX 13-monomethyl ester. Magnesium protoporphyrin monomethyl ester + NADPH + H+ + Oxygen <=> 13(1)-Hydroxy-magnesium-protoporphyrin IX 13-monomethyl ester + NADP+ + H2O (R06265, EC 1.14.13.81). Catalysed by magnesium-protoporphyrin IX monomethyl ester (oxidative) cyclase: acsF (WKK05_17680).
13(1)-Hydroxy-magnesium-protoporphyrin IX 13-monomethyl ester <=> 13(1)-Oxo-magnesium-protoporphyrin IX 13-monomethyl ester. 13(1)-Hydroxy-magnesium-protoporphyrin IX 13-monomethyl ester + NADPH + H+ + Oxygen <=> 13(1)-Oxo-magnesium-protoporphyrin IX 13-monomethyl ester + NADP+ + 2 H2O (R06266, EC 1.14.13.81). Catalysed by magnesium-protoporphyrin IX monomethyl ester (oxidative) cyclase: acsF.
13(1)-Oxo-magnesium-protoporphyrin IX 13-monomethyl ester <=> Divinylprotochlorophyllide. 13(1)-Oxo-magnesium-protoporphyrin IX 13-monomethyl ester + NADPH + H+ + Oxygen <=> Divinylprotochlorophyllide + NADP+ + 2 H2O (R06267, EC 1.14.13.81). Catalysed by magnesium-protoporphyrin IX monomethyl ester (oxidative) cyclase: acsF.
3-Phospho-D-glycerate <=> 3-Phosphonooxypyruvate. 3-Phospho-D-glycerate + NAD+ <=> 3-Phosphonooxypyruvate + NADH + H+ (R01513, EC 1.1.1.95). Catalysed by D-3-phosphoglycerate dehydrogenase / 2-oxoglutarate reductase: serA (WKK05_02660).
L-Serine <=> Pyruvate. L-Serine <=> Pyruvate + Ammonia (R00220, EC 4.3.1.19). Catalysed by threonine dehydratase: ilvA (WKK05_10440).
L-Serine <=> L-Cysteine. L-Serine + Hydrogen sulfide <=> L-Cysteine + H2O (R00891, EC 4.2.1.22). Catalysed by cystathionine beta-synthase: WKK05_26540.
L-Serine <=> L-Cystathionine. L-Serine + L-Homocysteine <=> L-Cystathionine + H2O (R01290, EC 4.2.1.22). Catalysed by cystathionine beta-synthase: WKK05_26540.
L-Homocysteine <=> L-Methionine. 5-Methyltetrahydrofolate + L-Homocysteine <=> Tetrahydrofolate + L-Methionine (R00946, EC 2.1.1.13). Catalysed by 5-methyltetrahydrofolate--homocysteine methyltransferase: metH (WKK05_29115).
2-(2'-Methylthio)ethylmalic acid <=> 3-(2'-Methylthio)ethylmalic acid (R08620, EC 4.2.1.170). Catalysed by 3-isopropylmalate/(R)-2-methylmalate dehydratase large subunit: leuC.
2-Phospho-D-glycerate <=> Phosphoenolpyruvate. 2-Phospho-D-glycerate <=> Phosphoenolpyruvate + H2O (R00658, EC 4.2.1.11). Catalysed by enolase 1/2/3: eno (WKK05_29070).
2-Phospho-D-glycerate <=> 3-Phospho-D-glycerate (R01518, EC 5.4.2.12). Catalysed by 2,3-bisphosphoglycerate-independent phosphoglycerate mutase: gpmI (WKK05_27280).
Ammonia <=> L-Glutamine. L-Glutamine + H2O <=> L-Glutamate + Ammonia (R00256, EC 3.5.1.2, 6.3.5.5). Catalysed by glutaminase: glsA (WKK05_02250); carbamoyl-phosphate synthase large subunit: carB; carbamoyl-phosphate synthase small subunit: carA; phosphoribosylformylglycinamidine synthase subunit PurQ / glutaminase: purQ (WKK05_19610).
L-Proline <=> (S)-1-Pyrroline-5-carboxylate. L-Proline + NAD+ <=> (S)-1-Pyrroline-5-carboxylate + NADH + H+ (R01248, EC 1.5.1.2). Catalysed by pyrroline-5-carboxylate reductase: proC (WKK05_22795).
L-Proline <=> (S)-1-Pyrroline-5-carboxylate. L-Proline + NADP+ <=> (S)-1-Pyrroline-5-carboxylate + NADPH + H+ (R01251, EC 1.5.1.2). Catalysed by pyrroline-5-carboxylate reductase: proC.
ATP + Glycerol <=> ADP + sn-Glycerol 3-phosphate (R00847, EC 2.7.1.30). Catalysed by glycerol kinase: glpK (WKK05_05790).
Phosphatidate <=> 1-Acyl-sn-glycerol 3-phosphate. Phosphatidate + CoA <=> 1-Acyl-sn-glycerol 3-phosphate + Acyl-CoA (R02241, EC 2.3.1.51). Catalysed by 1-acyl-sn-glycerol-3-phosphate acyltransferase: WKK05_31425.
1,2-Diacyl-sn-glycerol <=> Phosphatidate. ATP + 1,2-Diacyl-sn-glycerol <=> ADP + Phosphatidate (R02240, EC 2.7.1.107). Catalysed by diacylglycerol kinase (ATP): WKK05_01410.
ADP <=> ATP. ATP + NDP <=> ADP + Nucleoside triphosphate (R00331, EC 2.7.4.6). Catalysed by nucleoside-diphosphate kinase: ndk (WKK05_34315).
N-Acetyl-L-glutamate 5-semialdehyde <=> N-Acetyl-L-glutamate 5-phosphate. N-Acetyl-L-glutamate 5-semialdehyde + Orthophosphate + NADP+ <=> N-Acetyl-L-glutamate 5-phosphate + NADPH + H+ (R03443, EC 1.2.1.38). Catalysed by N-acetyl-gamma-glutamyl-phosphate reductase: argC (WKK05_29075), argC (WKK05_30475).
sn-Glycerol 3-phosphate <=> Glycerone phosphate. sn-Glycerol 3-phosphate + NAD+ <=> Glycerone phosphate + NADH + H+ (R00842, EC 1.1.1.94). Catalysed by glycerol-3-phosphate dehydrogenase (NAD(P)+): WKK05_27975.
sn-Glycerol 3-phosphate <=> Glycerone phosphate. sn-Glycerol 3-phosphate + NADP+ <=> Glycerone phosphate + NADPH + H+ (R00844, EC 1.1.1.94). Catalysed by glycerol-3-phosphate dehydrogenase (NAD(P)+): WKK05_27975.
D-Fructose 1,6-bisphosphate <=> Glycerone phosphate + D-Glyceraldehyde 3-phosphate (R01068, EC 4.1.2.13). Catalysed by fructose-bisphosphate aldolase, class II: fba (WKK05_20745).
D-Glyceraldehyde 3-phosphate <=> Glycerone phosphate (R01015, EC 5.3.1.1). Catalysed by triosephosphate isomerase (TIM): tpiA (WKK05_19720).
D-Glyceraldehyde 3-phosphate <=> 3-Phospho-D-glyceroyl phosphate. D-Glyceraldehyde 3-phosphate + Orthophosphate + NAD+ <=> 3-Phospho-D-glyceroyl phosphate + NADH + H+ (R01061, EC 1.2.1.12). Catalysed by glyceraldehyde 3-phosphate dehydrogenase (phosphorylating): gap (WKK05_01990).
D-Ribose 5-phosphate <=> D-Ribulose 5-phosphate (R01056, EC 5.3.1.6). Catalysed by ribose 5-phosphate isomerase A: rpiA (WKK05_16105).
D-Fructose 6-phosphate <=> D-Fructose 1,6-bisphosphate. D-Fructose 1,6-bisphosphate + H2O <=> D-Fructose 6-phosphate + Orthophosphate (R00762, EC 3.1.3.11). Catalysed by fructose-1,6-bisphosphatase I: fbp (WKK05_35470).
2-Oxoadipate <=> Glutaryl-CoA. 2-Oxoadipate + CoA + NAD+ <=> Glutaryl-CoA + CO2 + NADH + H+ (R01933, EC 1.2.1.-). Catalysed by dihydrolipoyl dehydrogenase: lpdA.
Indole <=> L-Tryptophan. L-Serine + Indole <=> L-Tryptophan + H2O (R00674, EC 4.2.1.20). Catalysed by tryptophan synthase alpha chain: trpA.
L-Arginine <=> Agmatine. L-Arginine <=> Agmatine + CO2 (R00566, EC 4.1.1.19). Catalysed by arginine decarboxylase: speA (WKK05_34310).
Isocitrate <=> Oxalosuccinate. Isocitrate + NADP+ <=> Oxalosuccinate + NADPH + H+ (R01899, EC 1.1.1.42). Catalysed by isocitrate dehydrogenase: WKK05_16020.
Oxalosuccinate <=> 2-Oxoglutarate. Oxalosuccinate <=> 2-Oxoglutarate + CO2 (R00268, EC 1.1.1.42). Catalysed by isocitrate dehydrogenase: WKK05_16020.
alpha-D-Glucose 6-phosphate <=> beta-D-Glucose 6-phosphate (R02739, EC 5.3.1.9). Catalysed by glucose-6-phosphate isomerase: WKK05_19815.
beta-D-Glucose 6-phosphate <=> D-Glucono-1,5-lactone 6-phosphate. beta-D-Glucose 6-phosphate + NADP+ <=> D-Glucono-1,5-lactone 6-phosphate + NADPH + H+ (R02736, EC 1.1.1.363, 1.1.1.49). Catalysed by glucose-6-phosphate 1-dehydrogenase: zwf (WKK05_35480).
D-Glucono-1,5-lactone 6-phosphate <=> 6-Phospho-D-gluconate. D-Glucono-1,5-lactone 6-phosphate + H2O <=> 6-Phospho-D-gluconate (R02035, EC 3.1.1.31). Catalysed by 6-phosphogluconolactonase: pgl (WKK05_25700).
6-Phospho-D-gluconate <=> D-Ribulose 5-phosphate. 6-Phospho-D-gluconate + NADP+ <=> D-Ribulose 5-phosphate + CO2 + NADPH + H+ (R01528, EC 1.1.1.44). Catalysed by 6-phosphogluconate dehydrogenase: gndA (WKK05_10680).
6-Phospho-D-gluconate <=> D-Ribulose 5-phosphate. 6-Phospho-D-gluconate + NAD+ <=> D-Ribulose 5-phosphate + CO2 + NADH + H+ (R10221, EC 1.1.1.343). Catalysed by 6-phosphogluconate dehydrogenase: gndA.
beta-D-Glucose 6-phosphate <=> D-Glucono-1,5-lactone 6-phosphate. beta-D-Glucose 6-phosphate + NAD+ <=> D-Glucono-1,5-lactone 6-phosphate + NADH + H+ (R10907, EC 1.1.1.363). Catalysed by glucose-6-phosphate 1-dehydrogenase: zwf.
alpha-D-Glucose 6-phosphate <=> beta-D-Fructose 6-phosphate (R02740, EC 5.3.1.9). Catalysed by glucose-6-phosphate isomerase: WKK05_19815.
alpha-D-Glucose 6-phosphate <=> D-Fructose 6-phosphate (R13199, EC 5.3.1.9). Catalysed by glucose-6-phosphate isomerase: WKK05_19815.
D-Glucose 6-phosphate <=> D-Glucose. ATP + D-Glucose <=> ADP + D-Glucose 6-phosphate (R00299, EC 2.7.1.2). Catalysed by glucokinase: WKK05_02770.
D-Glucose 6-phosphate <=> D-Fructose 6-phosphate (R00771, EC 5.3.1.9). Catalysed by glucose-6-phosphate isomerase: WKK05_19815.
Starch <=> D-Glucose 1-phosphate. Starch + Orthophosphate <=> Amylose + D-Glucose 1-phosphate (R02111, EC 2.4.1.1). Catalysed by glycogen phosphorylase: glgP (WKK05_01865), glgP (WKK05_19030); 4-alpha-glucanotransferase: malQ (WKK05_28645).
Succinate <=> Fumarate. Quinone + Succinate <=> Hydroquinone + Fumarate (R02164, EC 1.3.5.1). Catalysed by succinate dehydrogenase iron-sulfur subunit: WKK05_30225.
L-Threonine <=> 2-Oxobutanoate. L-Threonine <=> 2-Oxobutanoate + Ammonia (R00996, EC 4.3.1.19). Catalysed by threonine dehydratase: ilvA.
(2'S)-Deoxymyxol 2'-alpha-L-fucoside <=> (3R,2'S)-Myxol 2'-alpha-L-fucoside (R07556, EC 1.14.13.-). Catalysed by beta-carotene hydroxylase: crtR.
Geranyl diphosphate <=> all-trans-Nonaprenyl diphosphate. Geranyl diphosphate + 7 Isopentenyl diphosphate <=> all-trans-Nonaprenyl diphosphate + 7 Diphosphate (R09250, EC 2.5.1.84). Catalysed by all-trans-nonaprenyl-diphosphate synthase: sds.
Links Echinenone and 3'-Hydroxyechinenone. Echinenone + 2 Reduced ferredoxin + H+ + Oxygen <=> 3'-Hydroxyechinenone + 2 Oxidized ferredoxin + H2O (R07561, EC 1.14.13.-). Catalysed by beta-carotene hydroxylase: crtR.
Fe-coproporphyrin III <=> Coproporphyrin III. Fe-coproporphyrin III + 2 H+ <=> Coproporphyrin III + Fe2+ (R11329, EC 4.99.1.9). Catalysed by protoporphyrin/coproporphyrin ferrochelatase: hemH.
IMP <=> 1-(5'-Phosphoribosyl)-5-formamido-4-imidazolecarboxamide. IMP + H2O <=> 1-(5'-Phosphoribosyl)-5-formamido-4-imidazolecarboxamide (R01127, EC 3.5.4.10). Catalysed by phosphoribosylaminoimidazolecarboxamide formyltransferase / IMP cyclohydrolase: purH (WKK05_10720).
Xanthosine 5'-phosphate <=> Xanthosine. Xanthosine 5'-phosphate + H2O <=> Xanthosine + Orthophosphate (R02719, EC 3.1.3.5). Catalysed by 5'/3'-nucleotidase: surE (WKK05_15890), surE (WKK05_32535).
Sulfate <=> Adenylyl sulfate. ATP + Sulfate <=> Diphosphate + Adenylyl sulfate (R00529, EC 2.7.7.4). Catalysed by sulfate adenylyltransferase: sat (WKK05_27905).
Ethanol <=> Acetaldehyde. Ethanol + NAD+ <=> Acetaldehyde + NADH + H+ (R00754, EC 1.1.1.1). Catalysed by alcohol dehydrogenase, propanol-preferring: WKK05_09700.
5-Phosphoribosylamine <=> 5-Phospho-alpha-D-ribose 1-diphosphate. 5-Phosphoribosylamine + Diphosphate + L-Glutamate <=> L-Glutamine + 5-Phospho-alpha-D-ribose 1-diphosphate + H2O (R01072, EC 2.4.2.14). Catalysed by amidophosphoribosyltransferase: purF (WKK05_32250).
beta-D-Glucose <=> beta-D-Glucose 6-phosphate. ATP + beta-D-Glucose <=> ADP + beta-D-Glucose 6-phosphate (R01600, EC 2.7.1.2). Catalysed by glucokinase: WKK05_02770.
alpha-D-Glucose <=> alpha-D-Glucose 6-phosphate. ATP + alpha-D-Glucose <=> ADP + alpha-D-Glucose 6-phosphate (R01786, EC 2.7.1.2). Catalysed by glucokinase: WKK05_02770.
5'-Phosphoribosyl-N-formylglycinamide <=> 2-(Formamido)-N1-(5'-phosphoribosyl)acetamidine. ATP + 5'-Phosphoribosyl-N-formylglycinamide + L-Glutamine + H2O <=> ADP + Orthophosphate + 2-(Formamido)-N1-(5'-phosphoribosyl)acetamidine + L-Glutamate (R04463, EC 6.3.5.3). Catalysed by phosphoribosylformylglycinamidine synthase subunit PurS: purS (WKK05_19605); phosphoribosylformylglycinamidine synthase subunit PurQ / glutaminase: purQ; phosphoribosylformylglycinamidine synthase subunit PurL: purL (WKK05_32245).
1-(5-Phospho-D-ribosyl)-5-amino-4-imidazolecarboxylate <=> 1-(5'-Phosphoribosyl)-5-amino-4-(N-succinocarboxamide)-imidazole. ATP + 1-(5-Phospho-D-ribosyl)-5-amino-4-imidazolecarboxylate + L-Aspartate <=> ADP + Orthophosphate + 1-(5'-Phosphoribosyl)-5-amino-4-(N-succinocarboxamide)-imidazole (R04591, EC 6.3.2.6). Catalysed by phosphoribosylaminoimidazole-succinocarboxamide synthase: purC (WKK05_27600).
1-(5'-Phosphoribosyl)-5-amino-4-(N-succinocarboxamide)-imidazole <=> 1-(5'-Phosphoribosyl)-5-amino-4-imidazolecarboxamide. 1-(5'-Phosphoribosyl)-5-amino-4-(N-succinocarboxamide)-imidazole <=> Fumarate + 1-(5'-Phosphoribosyl)-5-amino-4-imidazolecarboxamide (R04559, EC 4.3.2.2). Catalysed by adenylosuccinate lyase: purB (WKK05_04935).
1-(5'-Phosphoribosyl)-5-amino-4-imidazolecarboxamide <=> 1-(5'-Phosphoribosyl)-5-formamido-4-imidazolecarboxamide. 10-Formyltetrahydrofolate + 1-(5'-Phosphoribosyl)-5-amino-4-imidazolecarboxamide <=> Tetrahydrofolate + 1-(5'-Phosphoribosyl)-5-formamido-4-imidazolecarboxamide (R04560, EC 2.1.2.3). Catalysed by phosphoribosylaminoimidazolecarboxamide formyltransferase / IMP cyclohydrolase: purH.
Chlorophyllide <=> Protochlorophyllide. Chlorophyllide + Oxidized ferredoxin + 2 ADP + 2 Orthophosphate <=> Protochlorophyllide + Reduced ferredoxin + 2 ATP + 2 H2O (R06282, EC 1.3.7.7). Catalysed by light-independent protochlorophyllide reductase subunit L: bchL (WKK05_27075); light-independent protochlorophyllide reductase subunit B: bchB (WKK05_00235).
Chlorophyllide <=> Chlorophyll a. Chlorophyllide + Phytyl diphosphate <=> Chlorophyll a + Diphosphate (R06284, EC 2.5.1.62). Catalysed by chlorophyll/bacteriochlorophyll a synthase: chlG (WKK05_26850).
Chlorophyllide b <=> Chlorophyll b. Chlorophyllide b + Phytyl diphosphate <=> Chlorophyll b + Diphosphate (R09067, EC 2.5.1.62). Catalysed by chlorophyll/bacteriochlorophyll a synthase: chlG.
Bacteriochlorophyllide a <=> Geranylgeranyl bacteriochlorophyllide a. Geranylgeranyl diphosphate + Bacteriochlorophyllide a <=> Geranylgeranyl bacteriochlorophyllide a + Diphosphate (R11514, EC 2.5.1.133). Catalysed by chlorophyll/bacteriochlorophyll a synthase: chlG.
Diplopterol <=> Squalene. Squalene + H2O <=> Diplopterol (R07323, EC 4.2.1.129). Catalysed by squalene-hopene/tetraprenyl-beta-curcumene cyclase: shc (WKK05_01725).
Bacteriochlorophyll a <=> Geranylgeranyl bacteriochlorophyllide a. Bacteriochlorophyll a + 3 NADP+ <=> Geranylgeranyl bacteriochlorophyllide a + 3 NADPH + 3 H+ (R11226, EC 1.3.1.111). Catalysed by geranylgeranyl diphosphate/geranylgeranyl-bacteriochlorophyllide a reductase: chlP.
Sucrose <=> D-Fructose. Sucrose + H2O <=> D-Fructose + D-Glucose (R00801, EC 3.2.1.26). Catalysed by beta-fructofuranosidase: WKK05_33455.
Links UDP-glucose and UDP-6-sulfoquinovose. UDP-glucose + Sulfite <=> UDP-6-sulfoquinovose + H2O (R05775, EC 3.13.1.1). Catalysed by UDP-sulfoquinovose synthase: WKK05_27620.
Enzyme N6-(dihydrolipoyl)lysine + NAD+ <=> Enzyme N6-(lipoyl)lysine + NADH + H+ (R07618, EC 1.8.1.4). Catalysed by dihydrolipoyl dehydrogenase: lpdA.
5-Bromo-L-tryptophan + Oxygen <=> 5-Bromoskatole + Cyanide ion + CO2 + Hydrogen peroxide + H+ (R13634, EC 1.3.3.18). Catalysed by 5-bromoskatole synthase: WKK05_31730.

[Other genes on the map]
plsX (WKK05_31395): phosphate acyltransferase [K03621; EC 2.3.1.274]

[Modules complete in this genome]
Lysine biosynthesis, DAP aminotransferase pathway, aspartate => lysine (M00527)
Cysteine biosynthesis, serine => cysteine (M00021)
Tryptophan biosynthesis, chorismate => tryptophan (M00023)
C10-C20 isoprenoid biosynthesis, bacteria (M00364)
C5 isoprenoid biosynthesis, non-mevalonate pathway (M00096)
Trehalose biosynthesis, D-glucose-1P => trehalose (M00565)
Leucine biosynthesis, 2-oxoisovalerate => 2-oxoisocaproate (M00432)
Ornithine-ammonia cycle (M00978)
Zeaxanthin biosynthesis, lycopene => beta-carotene => zeaxanthin (M01045)
